Histidine metabolism in Homo sapiens
Subsystem of blankName (QuantitativeBiology/ai-hackathon-humangem), a genome-scale metabolic model of Homo sapiens. It holds 20 reactions and 56 genes.

reaction | equation | compartment | EC | gene rule | PMID
MAR04426 | acetylcarnosine + CoA + H+ ⇌ acetyl-CoA + carnosine | cytosol | 2.3.1.88 | NAA10 or NAA60 or NAA30 or NAA11 or NAA15 or NAA20 | 9916263, 11390029, 1127438
MAR05338 | acetyl-CoA + S-[2-carboxy-1-(1H-imidazol-4-yl)ethyl]-L-cysteine → CoA + H+ + N-acetyl-S-[2-carboxy-1-(1H-imidazol-4-yl)ethyl]-L-cysteine | cytosol | 2.3.1.199 | ELOVL5 or ELOVL1 or ELOVL4 or ELOVL3 or ELOVL7 or ELOVL6 or ELOVL2 | 8898873, 11669511
MAR05339 | H2O + N-acetyl-S-[2-carboxy-1-(1H-imidazol-4-yl)ethyl]-L-cysteine ⇌ acetate + S-[2-carboxy-1-(1H-imidazol-4-yl)ethyl]-L-cysteine | cytosol | 3.5.1.- | SIRT2 or SIRT6 or ACER3 or SIRT1 or SIRT5 or OARD1 or ACY3 or MACROD1 or NAAA or SIRT3 or NTAQ1 or NTAN1 or MACROD2 or SIRT7 | 11669511, 8898873
MAR05336 | 2 H2O + S-[2-carboxy-1-(1H-imidazol-4-yl)ethyl]glutathione ⇌ glutamate + glycine + S-[2-carboxy-1-(1H-imidazol-4-yl)ethyl]-L-cysteine | cytosol | 3.5.1.- | SIRT2 or SIRT6 or ACER3 or SIRT1 or SIRT5 or OARD1 or ACY3 or MACROD1 or NAAA or SIRT3 or NTAQ1 or NTAN1 or MACROD2 or SIRT7 | -
MAR04658: 5-Formiminotetrahydrofolate:L-glutamate N-formiminotransferase | 5-formiminotetrahydrofolate + glutamate ⇌ H+ + N-formimino-L-glutamate + THF | cytosol | 2.1.2.5 | FTCD | 10773664, 13672973, 14697341, 15272307, 7050870, 9677387
MAR05340 | H2O + S-[2-carboxy-1-(1H-imidazol-4-yl)ethyl]-L-cysteine → NH4+ + S-[2-carboxy-1-(1H-imidazol-4-yl)ethyl]-3-thiolactate | cytosol | 3.5.1.- | SIRT2 or SIRT6 or ACER3 or SIRT1 or SIRT5 or OARD1 or ACY3 or MACROD1 or NAAA or SIRT3 or NTAQ1 or NTAN1 or MACROD2 or SIRT7 | 11669511
MAR08786: Imidazole acetaldehyde:NAD+ oxidoreductase | H2O + imidazole-4-acetaldehyde + NAD+ → 2 H+ + imidazole-4-acetate + NADH | mitochondria | 1.2.1.4, 1.2.1.5 | ALDH2 or ALDH1B1 or ALDH7A1 | -
MAR04606: Formation of homocarnosine | 4-aminobutyrate + ATP + histidine → AMP + H+ + homocarnosine + PPi | cytosol | 6.3.2.11 | CARNS1 | 448355, 487087
MAR04607: Hydrolysis of homocarnosine | H2O + homocarnosine → 4-aminobutyrate + histidine | cytosol | 3.4.13.18, 3.4.13.20 | CNDP2 or CNDP1 | 2334521, 4026801
MAR04428: L-histidine carboxy-lyase (histamine-forming) | H+ + histidine → CO2 + histamine | cytosol | 4.1.1.22, 4.1.1.28 | DDC or HDC | 11513473, 6778871
MAR04429: S-Adenosyl-L-methionine:histamine N-tele-methyltransferase | histamine + SAM → H+ + N-methylhistamine + SAH | cytosol | 2.1.1.8 | HNMT | -
MAR04430: N-methylhistamine:oxygen oxidoreductase (deaminating) | H2O + N-methylhistamine + O2 → H+ + H2O2 + methylimidazole-acetaldehyde + NH3 | cytosol | 1.4.3.4 | AOC1 or MAOB or AOC3 or AOC2 or MAOA | -
MAR04431: 3-Methylimidazole acetaldehyde:NAD+ oxidoreductase | H2O + methylimidazole-acetaldehyde + NAD+ → 2 H+ + methylimidazoleacetic acid + NADH | cytosol | 1.2.1.5 | ALDH3B1 or ALDH3A1 or ALDH3B2 or ALDH1A3 | -
MAR08783: 1H-Imidazole-4-ethanamine:oxygen oxidoreductase (deaminating) (copper-containing) | H2O + histamine + O2 → H+ + H2O2 + imidazole-4-acetaldehyde + NH3 | cytosol | 1.4.3.6, 1.4.3.21, 1.4.3.22 | AOC1 or AOC3 or AOC2 | -
MAR08784: Imidazole acetaldehyde:NAD+ oxidoreductase | H2O + imidazole-4-acetaldehyde + NAD+ → 2 H+ + imidazole-4-acetate + NADH | cytosol | 1.2.1.3 | ALDH3A2 or ALDH2 or ALDH1B1 or ALDH9A1 or ALDH7A1 | -
MAR04437: L-histidine ammonia-lyase (urocanate-forming) | histidine → H+ + NH3 + urocanate | cytosol | 4.3.1.3 | HAL | 9432011
MAR04712: 4,5-Dihydro-4-oxo-5-imidazolepropanoate hydro-lyase | H2O + urocanate → 4-imidazolone-5-propanoate | cytosol | 4.2.1.49 | UROC1 | 14702039
MAR04660: 4-imidazolone-5-propanoate amidohydrolase | 4-imidazolone-5-propanoate + H2O → H+ + N-formimino-L-glutamate | cytosol | 3.5.2.7 | AMDHD1 | 13739526, 13914653
MAR05337 | GSH + urocanate ⇌ S-[2-carboxy-1-(1H-imidazol-4-yl)ethyl]glutathione | cytosol | 2.5.1.- | COX10 or ARID4B or DHDDS or UBIAD1 or TYW2 | 11669511
MAR09939: Formation of Methyl-Histidine | histidine + SAM ⇌ H+ + SAH + 3-Methylhistidine | cytosol | 2.1.1.- | - | 21962087

Genes: CARNS1, CNDP2, CNDP1, NAA10, NAA60, NAA30, NAA11, NAA15, NAA20, DDC, HDC, HNMT, AOC1, MAOB, AOC3, AOC2, MAOA, ALDH3B1, ALDH3A1, ALDH3B2, ALDH1A3, HAL, FTCD, AMDHD1, UROC1, SIRT2, SIRT6, ACER3, SIRT1, SIRT5, OARD1, ACY3, MACROD1, NAAA, SIRT3, NTAQ1, NTAN1, MACROD2, SIRT7, COX10, ARID4B, DHDDS, UBIAD1, TYW2, ELOVL5, ELOVL1, ELOVL4, ELOVL3, ELOVL7, ELOVL6, ELOVL2, ALDH3A2, ALDH2, ALDH1B1, ALDH9A1, ALDH7A1